molybdopterin biosynthesis in an organism or community that the file does not name
Subsystem of GCA_001077535.2 (dienerlab/2026_strain_course), a genome-scale metabolic model of an organism or community that the file does not name. It holds 3 reactions and 4 genes.

reaction | equation | compartment | EC | gene rule | PMID
GTP 8,9-lyase (cyclic pyranopterin monophosphate-forming) | H2O + GTP => PPi + H+ + 8-amino-2,12,12-trihydroxy-4,4a,5a,6,9,10,11,11a,12,12a-decahydro-[1,3,2]dioxaphosphinino[4',5':5,6]pyrano[3,2-g]pteridine 2-oxide | cytosol | 4.1.99.22 | CP011968_1_1658 | -
RXN-9787 | L-Cysteine + a [ThiI sulfur-carrier protein]-L-cysteine => L-Alanine + a ThiI persulfide | cytosol | 2.8.1.7 | CP011968_1_1216 or CP011968_1_3599 or CP011968_1_801 | -
RXN-9788 | 2 Reducedferredoxin + a ThiI persulfide + Adenylated-ThiS-Proteins => AMP + 2 Oxidizedferredoxin + a [ThiI sulfur-carrier protein]-L-cysteine + C-terminal Gly-NH-CH(2)-C(O)SH residue | cytosol | 2.8.1.7 | CP011968_1_1216 or CP011968_1_3599 or CP011968_1_801 | -

Genes: CP011968_1_1658, CP011968_1_1216, CP011968_1_3599, CP011968_1_801